phaeogem Thalassiosira pseudonana: dicranin biosynthesis
Organism: Thalassiosira pseudonana
4 reactions and 4 genes.

1. RXN-11680
   a [glycerolipid]-linoleate + dioxygen + 2 a ferrocytochrome b5 + 2 H+ → a [glycerolipid]-γ-linolenate + 2 a ferricytochrome b5 + 2 H2O  (cytosol)
   Genes: (THAPSDRAFT_41113) or (THAPSDRAFT_22405) or (THAPSDRAFT_22976) or (THAPSDRAFT_22804)

2. RXN-11681
   a [glycerolipid]-γ-linolenate + dioxygen + 2 a ferrocytochrome b5 + 2 H+ → a [glycerolipid]-((9Z,12Z)-octadecadien-6-ynoate + 2 H2O + 2 a ferricytochrome b5  (cytosol)
   Genes: (THAPSDRAFT_41113) or (THAPSDRAFT_22405) or (THAPSDRAFT_22804) or (THAPSDRAFT_22976)

3. α-linolenate Δ6-desaturase
   dioxygen + 2 a ferrocytochrome b5 + 2 H+ + a [glycerolipid]-α-linolenate → a [glycerolipid]-stearidonate + 2 a ferricytochrome b5 + 2 H2O  (cytosol)
   Genes: (THAPSDRAFT_22405) or (THAPSDRAFT_41113) or (THAPSDRAFT_22976) or (THAPSDRAFT_22804)

4. RXN-11682
   a [glycerolipid]-stearidonate + 2 a ferrocytochrome b5 + dioxygen + 2 H+ → a [glycerolipid]-dicranin + 2 a ferricytochrome b5 + 2 H2O  (cytosol)
   Genes: (THAPSDRAFT_41113) or (THAPSDRAFT_22405) or (THAPSDRAFT_22804) or (THAPSDRAFT_22976)

Genes: THAPSDRAFT_41113, THAPSDRAFT_22405, THAPSDRAFT_22976, THAPSDRAFT_22804